Reactions with no subsystem in Azospira oryzae (strain ATCC BAA-33 / DSM 13638 / PS) (part 4 of 5)
Subsystem of Path2Models BMID000000140236, a genome-scale metabolic model of Azospira oryzae (strain ATCC BAA-33 / DSM 13638 / PS). It holds 660 reactions and 449 genes.

- an oxidized electron-transfer flavoprotein + a 2,3,4-saturated fatty acyl CoA ⇌ a reduced electron-transfer flavoprotein + a trans-2-enoyl-CoA in the intracellular. MNXR61857_i (EC 1.3.8.-), encoded by MetaCyc_GHAS_326_MONOMER or MetaCyc_GHAS_975_MONOMER or MetaCyc_GHAS_977_MONOMER or MetaCyc_GHAS_2302_MONOMER or MetaCyc_GHAS_3368_MONOMER.
- crotonoyl-CoA(4-) + a reduced electron-transfer flavoprotein ⇌ an oxidized electron-transfer flavoprotein + butanoyl-CoA in the intracellular. MNXR20180_i (EC 1.3.8.1), no gene assigned.
- an oxidized electron-transfer flavoprotein + 2-methylbutanoyl-CoA ⇌ a reduced electron-transfer flavoprotein + 2-methylbut-2-enoyl-CoA in the intracellular. MNXR36760_i (EC 1.3.8.5), no gene assigned.
- H2O + 2-methylbut-2-enoyl-CoA ⇌ 2-methyl-3-hydroxybutyryl-CoA in the intracellular. MNXR64201_i (EC 4.2.1.17), encoded by MetaCyc_GHAS_502_MONOMER or MetaCyc_GHAS_521_MONOMER or MetaCyc_GHAS_981_MONOMER or MetaCyc_GHAS_1378_MONOMER or MetaCyc_GHAS_2041_MONOMER or MetaCyc_GHAS_2806_MONOMER or MetaCyc_GHAS_3388_MONOMER.
- H(+) + NADH(2-) + 2-methylacetoacetyl-CoA(4-) ⇌ 2-methyl-3-hydroxybutyryl-CoA + NAD(+) in the intracellular. MNXR61443_i (EC 1.1.1.178), encoded by MetaCyc_GHAS_1624_MONOMER.
- H(+) + NADH(2-) + lipoamide ⇌ (R)-dihydrolipoamide + NAD(+) in the intracellular. Dihydrolipoamide:NAD+ oxidoreductase (EC 1.8.1.4), encoded by MetaCyc_GHAS_1576_MONOMER or MetaCyc_GHAS_2219_MONOMER.
- H(+) + NADH(2-) + 3-oxohexanoyl-CoA ⇌ (S)-3-hydroxyhexanoyl-CoA + NAD(+) in the intracellular. MNXR62629_i (EC 1.1.1.35), encoded by MetaCyc_GHAS_318_MONOMER or MetaCyc_GHAS_323_MONOMER or MetaCyc_GHAS_2330_MONOMER or MetaCyc_GHAS_3435_MONOMER or MetaCyc_GHAS_3437_MONOMER.
- H(+) + NADH(2-) + 3-indoleglycolaldehyde ⇌ NAD(+) + indole-3-glycol in the intracellular. MNXR22689_i (EC 1.1.1.1), encoded by MetaCyc_GHAS_2116_MONOMER.
- H(+) + NADH(2-) + 3-oxodecanoyl-CoA ⇌ (S)-3-hydroxydecanoyl-CoA + NAD(+) in the intracellular. MNXR62610_i (EC 1.1.1.35), encoded by MetaCyc_GHAS_318_MONOMER or MetaCyc_GHAS_323_MONOMER or MetaCyc_GHAS_2330_MONOMER or MetaCyc_GHAS_3435_MONOMER or MetaCyc_GHAS_3437_MONOMER.
- H2O + octanal + NAD(+) ⇌ 2 H(+) + NADH(2-) + octanoate in the intracellular. MNXR20704_i (EC 1.2.1.3), no gene assigned.
- 2 H(+) + NADH(2-) + (2-trans-6-trans)-farnesoate ⇌ (2E,6E)-farnesal + H2O + NAD(+) in the intracellular. MNXR62414_i (EC 1.2.1.3), no gene assigned.
- 2 H2O + L-1-piperideine-6-carboxylate + NAD(+) ⇌ H(+) + NADH(2-) + L-2-aminoadipate in the intracellular. MNXR23091_i (EC 1.2.1.-), encoded by MetaCyc_GHAS_437_MONOMER.
- H(+) + NADH(2-) + isobutyraldehyde ⇌ isobutanol + NAD(+) in the intracellular. MNXR22890_i (EC 1.1.1.1), encoded by MetaCyc_GHAS_2116_MONOMER.
- H(+) + NADH(2-) + 3-[(3aS,4S,5R,7aS)-5-hydroxy-7a-methyl-1-oxo-octahydro-1H-inden-4-yl]-3-oxopropanoyl-CoA ⇌ NAD(+) + 3-[(3aS,4S,5R,7aS)-5-hydroxy-7a-methyl-1-oxo-octahydro-1H-inden-4-yl]-3-hydroxypropanoyl-CoA in the intracellular. MNXR22345_i (EC 1.1.1.35), encoded by MetaCyc_GHAS_318_MONOMER or MetaCyc_GHAS_323_MONOMER or MetaCyc_GHAS_2330_MONOMER or MetaCyc_GHAS_3435_MONOMER or MetaCyc_GHAS_3437_MONOMER.
- H2O + (2E)-3-[(3aS,4S,5R,7aS)-5-hydroxy-7a-methyl-1-oxo-octahydro-1H-inden-4-yl]prop-2-enoyl-CoA ⇌ 3-[(3aS,4S,5R,7aS)-5-hydroxy-7a-methyl-1-oxo-octahydro-1H-inden-4-yl]-3-hydroxypropanoyl-CoA in the intracellular. MNXR22344_i (EC 4.2.1.-), no gene assigned.
- 5,6,7,8-tetrahydrobiopterin + NAD(+) ⇌ H(+) + NADH(2-) + 7,8-dihydrobiopterin in the intracellular. MNXR37719_i (EC 1.5.1.-), no gene assigned.
- 4a-hydroxytetrahydrobiopterin ⇌ H2O + 7,8-dihydrobiopterin in the intracellular. MNXR37718_i (EC 4.2.1.96), encoded by MetaCyc_GHAS_3223_MONOMER.
- NADH(2-) + H2O ⇌ (6R)-6beta-hydroxy-1,4,5,6-tetrahydronicotinamide adenine dinucleotide in the intracellular. MNXR22349_i, no gene assigned.
- H(+) + NADH(2-) + 3-methoxy-4-hydroxyphenylglycolaldehyde ⇌ 3-methoxy-4-hydroxyphenylglycol + NAD(+) in the intracellular. MNXR21100_i (EC 1.1.1.1), encoded by MetaCyc_GHAS_2116_MONOMER.
- H2O + D-glyceraldehyde 3-phosphate + NAD(+) ⇌ 2 H(+) + NADH(2-) + 3-phospho-D-glycerate in the intracellular. MNXR22555_i (EC 1.2.1.3), encoded by MetaCyc_GHAS_105_MONOMER or MetaCyc_GHAS_125_MONOMER or MetaCyc_GHAS_1464_MONOMER.
- CoA + (S)-3-methyl-2-oxovalerate + NAD(+) ⇌ NADH(2-) + CO(2) + 2-methylbutanoyl-CoA in the intracellular. (S)-3-methyl-2-oxopentanoate:NAD+ 2-oxidoreductase (CoA-methylbutanoylating) (EC 1.2.1.-, 1.2.1.25), encoded by MetaCyc_GHAS_2219_MONOMER.
- 2-methylbutanoyl-CoA + an [apo BCAA dehydrogenase E2 protein] N6-dihydrolipoyl-L-lysine ⇌ [lipoamide acyltransferase] N6-S-[2-methylbutanoyl]dihydrolipoyl-L-lysine + CoA in the intracellular. MNXR37192_i (EC 2.3.1.168), no gene assigned.
- (S)-3-methyl-2-oxovalerate + an [apo BCAA dehydrogenase E2 protein] N6-lipoyl-L-lysine ⇌ [lipoamide acyltransferase] N6-S-[2-methylbutanoyl]dihydrolipoyl-L-lysine + CO(2) in the intracellular. MNXR20554_i (EC 1.2.4.4), no gene assigned.
- a palmitoyl-[acp] + a malonyl-[acp] ⇌ a 3-oxo-stearoyl-[acp] + CO(2) + holo-[acyl-carrier protein] in the intracellular. RXN3O-1803, no gene assigned.
- a cis,cis-delta17,35-C54:2-[acp] + a malonyl-[acp] ⇌ a cis,cis-delta19,37-3-oxo-C56:2-[acp] + CO(2) + holo-[acyl-carrier protein] in the intracellular. MNXR64055_i (EC 2.3.1.179), encoded by MetaCyc_GHAS_2449_MONOMER.
- a cis,cis-delta17,29-C48:2-[acp] + a malonyl-[acp] ⇌ a cis,cis-delta19,31-3-oxo-C50:2-[acp] + CO(2) + holo-[acyl-carrier protein] in the intracellular. MNXR64087_i (EC 2.3.1.179), encoded by MetaCyc_GHAS_2449_MONOMER.
- a cis,cis-delta13,25-C44:2-[acp] + a malonyl-[acp] ⇌ a cis,cis-delta15,27-3-oxo-C46:2-[acp] + CO(2) + holo-[acyl-carrier protein] in the intracellular. MNXR64060_i (EC 2.3.1.179), encoded by MetaCyc_GHAS_2449_MONOMER.
- a cis,cis-delta11,23-C42:2-[acp] + a malonyl-[acp] ⇌ a cis,cis-delta13,25-3-oxo-C44:2-[acp] + CO(2) + holo-[acyl-carrier protein] in the intracellular. MNXR64046_i (EC 2.3.1.179), encoded by MetaCyc_GHAS_2449_MONOMER.
- 1-palmitoyl-sn-glycerol 3-phosphate + a palmitoyl-[acp] ⇌ dipalmitoyl phosphatidate + holo-[acyl-carrier protein] in the intracellular. MNXR38007_i (EC 2.3.1.51), no gene assigned.
- a cis,cis-delta3,15-C34:2-[acp] + a malonyl-[acp] ⇌ a cis,cis-delta5,17-3-oxo-C36:2-[acp] + CO(2) + holo-[acyl-carrier protein] in the intracellular. MNXR64030_i (EC 2.3.1.179), encoded by MetaCyc_GHAS_2449_MONOMER.
- H(+) + UDP-2,3-bis(3-hydroxytetradecanoyl)-D-glucosamine(2-) + holo-[acyl-carrier protein] ⇌ UDP-3-O-[(3R)-3-hydroxytetradecanoyl]-D-glucosamine(1-) + an (3R)-3-hydroxymyristoyl-[acp] in the intracellular. MNXR38093_i (EC 2.3.1.191), encoded by MetaCyc_GHAS_2683_MONOMER.
- a cis,cis-delta15,33-C52:2-[acp] + a malonyl-[acp] ⇌ a cis,cis-delta17,35-3-oxo-C54:2-[acp] + CO(2) + holo-[acyl-carrier protein] in the intracellular. MNXR64090_i (EC 2.3.1.179), encoded by MetaCyc_GHAS_2449_MONOMER.
- H2O + a palmitoyl-[acp] ⇌ H(+) + palmitate + holo-[acyl-carrier protein] in the intracellular. MNXR37887_i (EC 3.1.2.14), no gene assigned.
- a cis,cis-delta3,21-C40:2-[acp] + a malonyl-[acp] ⇌ a cis,cis-delta5,23-3-oxo-C42:2-[acp] + CO(2) + holo-[acyl-carrier protein] in the intracellular. MNXR64081_i (EC 2.3.1.179), encoded by MetaCyc_GHAS_2449_MONOMER.
- H(+) + 3-methyl-2-oxobutanoate ⇌ CO(2) + isobutyraldehyde in the intracellular. MNXR22886_i (EC 4.1.1.72), no gene assigned.
- H(+) + (R)-methylmalonyl-CoA ⇌ CO(2) + propanoyl-CoA in the intracellular. MNXR63862_i (EC 4.1.1.41), encoded by MetaCyc_GHAS_982_MONOMER or MetaCyc_GHAS_1129_MONOMER.
- CoA + 2-methylacetoacetyl-CoA(4-) ⇌ acetyl-CoA(4-) + propanoyl-CoA in the intracellular. MNXR62028_i (EC 2.3.1.9), encoded by MetaCyc_GHAS_317_MONOMER or MetaCyc_GHAS_325_MONOMER or MetaCyc_GHAS_976_MONOMER or MetaCyc_GHAS_3238_MONOMER.
- H(+) + (S)-methylmalonyl-CoA ⇌ CO(2) + propanoyl-CoA in the intracellular. MNXR62031_i (EC 4.1.1.41), encoded by MetaCyc_GHAS_982_MONOMER or MetaCyc_GHAS_1129_MONOMER.
- H(+) + ADP + phosphate + (S)-methylmalonyl-CoA ⇌ ATP + bicarbonate + propanoyl-CoA in the intracellular. MNXR62080_i (EC 6.4.1.3), encoded by MetaCyc_GHAS_982_MONOMER or MetaCyc_GHAS_1129_MONOMER.
- H(+) + ADP + phosphate + malonyl-CoA ⇌ acetyl-CoA(4-) + ATP + bicarbonate in the intracellular. MNXR61852_i (EC 6.4.1.2), encoded by MetaCyc_GHAS_388_MONOMER or MetaCyc_GHAS_389_MONOMER or MetaCyc_GHAS_516_MONOMER or MetaCyc_GHAS_517_MONOMER or MetaCyc_GHAS_980_MONOMER or MetaCyc_GHAS_982_MONOMER or MetaCyc_GHAS_1129_MONOMER or MetaCyc_GHAS_3165_MONOMER.
- CoA + 3-oxo-5,6-dehydrosuberyl-CoA ⇌ acetyl-CoA(4-) + 2,3-dehydroadipyl-CoA in the intracellular. MNXR63950_i (EC 2.3.1.16, 2.3.1.n11), encoded by MetaCyc_GHAS_317_MONOMER.
- H2O + 2,3-dehydroadipyl-CoA ⇌ 3-hydroxyadipyl-CoA in the intracellular. MNXR63951_i (EC 4.2.1.17), encoded by MetaCyc_GHAS_502_MONOMER or MetaCyc_GHAS_521_MONOMER or MetaCyc_GHAS_981_MONOMER or MetaCyc_GHAS_1378_MONOMER or MetaCyc_GHAS_2041_MONOMER or MetaCyc_GHAS_2806_MONOMER or MetaCyc_GHAS_3388_MONOMER.
- CoA + acetoacetyl-CoA ⇌ 2 acetyl-CoA(4-) in the intracellular. MNXR61851_i (EC 2.3.1.9), encoded by MetaCyc_GHAS_317_MONOMER or MetaCyc_GHAS_325_MONOMER or MetaCyc_GHAS_976_MONOMER or MetaCyc_GHAS_3238_MONOMER.
- a biotinylated [BCCP dimer] + malonyl-CoA ⇌ a carboxylated-biotinylated [BCCP dimer] + acetyl-CoA(4-) in the intracellular. MNXR63875_i (EC 6.4.1.2), no gene assigned.
- H(+) + malonyl-CoA ⇌ CO(2) + acetyl-CoA(4-) in the intracellular. MNXR62018_i (EC 4.1.1.9), encoded by MetaCyc_GHAS_1125_MONOMER.
- CoA + 3-oxo-fatty acyl-CoA(4-) ⇌ acetyl-CoA(4-) + a 2,3,4-saturated fatty acyl CoA in the intracellular. MNXR61995_i (EC 2.3.1.16), encoded by MetaCyc_GHAS_317_MONOMER.
- H(+) + 2-carboxyl-cerotoyl-CoA ⇌ hexacosanoyl-CoA + CO(2) in the intracellular. MNXR64061_i (EC 6.4.1.3), encoded by MetaCyc_GHAS_982_MONOMER or MetaCyc_GHAS_1129_MONOMER.
- H(+) + a reduced hydrogenase 3 + CO(2) ⇌ an oxidized hydrogenase 3 + formate in the intracellular. MNXR22038_i, encoded by MetaCyc_GHAS_3279_MONOMER or MetaCyc_GHAS_3281_MONOMER.
- 2 H(+) + a reduced hydrogenase 3 ⇌ an oxidized hydrogenase 3 + H2 in the intracellular. MNXR62576_i, encoded by MetaCyc_GHAS_3011_MONOMER.
- H2O + formyl-isoglutamine ⇌ formate + L-isoglutamine in the intracellular. MNXR22864_i, no gene assigned.
- H2O + formyl-L-methionyl peptide ⇌ H(+) + formate + methionyl peptide in the intracellular. Formyl-L-methionyl peptide amidohydrolase (EC 3.5.1.88), encoded by MetaCyc_GHAS_817_MONOMER or MetaCyc_GHAS_2696_MONOMER.
- H(+) + N(2)-formyl-N(1)-(5-phospho-D-ribosyl)glycinamide(2-) + ADP + phosphate ⇌ ATP + formate + N(1)-(5-phospho-D-ribosyl)glycinamide(1-) in the intracellular. glycinamide ribonucleotide transformylase (EC 2.1.2.-), encoded by MetaCyc_GHAS_1003_MONOMER.
- a 3-oxo-glutaryl-[acp] methyl ester + CoA + CO(2) ⇌ a malonyl-[acp] + malonyl-CoA methyl ester in the intracellular. MNXR62388_i (EC 2.3.1.180), no gene assigned.
- S-adenosyl-L-homocysteine + malonyl-CoA methyl ester ⇌ S-adenosyl-L-methionine + malonyl-CoA in the intracellular. MNXR62389_i (EC 2.1.1.197), no gene assigned.
- H(+) + S-adenosyl-L-homocysteine + cobalt-precorrin-3 ⇌ S-adenosyl-L-methionine + cobalt-precorrin-2 in the intracellular. MNXR37815_i (EC 2.1.1.151), encoded by MetaCyc_GHAS_2963_MONOMER.
- 4 H(+) + cobalt-precorrin-2 ⇌ precorrin-2(7-) + Co(2+) in the intracellular. MNXR63613_i (EC 4.99.1.3), no gene assigned.
- 5'-deoxy-5'-fluoroadenosine + L-methionine zwitterion ⇌ S-adenosyl-L-methionine + fluoride in the intracellular. S-adenosyl-L-methionine:fluoride adenosyltransferase (EC 2.5.1.63), no gene assigned.
- diphosphate(3-) + AMP + propanoyl-CoA ⇌ CoA + ATP + propionate in the intracellular. MNXR62077_i (EC 6.2.1.17), encoded by MetaCyc_GHAS_2924_MONOMER.
- propionate + succinyl-CoA ⇌ succinate(2-) + propanoyl-CoA in the intracellular. MNXR63861_i (EC 2.8.3.-), encoded by MetaCyc_GHAS_799_MONOMER.
- H(+) + succinate(2-) + Iminoaspartate ⇌ L-aspartate(1-) + fumarate(2-) in the intracellular. MNXR55084_i (EC 1.4.3.-, 1.4.3.16), encoded by MetaCyc_GHAS_2451_MONOMER.
- H(+) + canavaninosuccinate + diphosphate(3-) + AMP ⇌ O-ureidohomoserine + ATP + L-aspartate(1-) in the intracellular. MNXR20784_i (EC 6.3.4.5), encoded by MetaCyc_GHAS_3247_MONOMER.
- carbamoyl phosphate(2-) + L-canaline ⇌ O-ureidohomoserine + phosphate in the intracellular. MNXR23556_i (EC 2.1.3.-), encoded by MetaCyc_GHAS_3248_MONOMER.
- L-canavanine + fumarate(2-) ⇌ canavaninosuccinate in the intracellular. MNXR22505_i (EC 4.3.2.1), encoded by MetaCyc_GHAS_111_MONOMER.
- H2O + NAD(+) + 3-dimethylsulfoniopropionaldehyde ⇌ 2 H(+) + NADH(2-) + S,S-dimethyl-beta-propiothetin in the intracellular. MNXR24001_i (EC 1.2.1.3), encoded by MetaCyc_GHAS_105_MONOMER or MetaCyc_GHAS_125_MONOMER or MetaCyc_GHAS_1464_MONOMER.
- H(+) + NADH(2-) + a trans hexadecenoyl-[acp] ⇌ a palmitoyl-[acp] + NAD(+) in the intracellular. MNXR23954_i (EC 1.3.1.9), no gene assigned.
- H(+) + NADH(2-) + 3-methylthiopropanal ⇌ 3-methylthiopropanol + NAD(+) in the intracellular. MNXR22914_i (EC 1.1.1.1), encoded by MetaCyc_GHAS_2116_MONOMER.
- NADH(2-) + H2O ⇌ (6S)-6beta-hydroxy-1,4,5,6-tetrahydronicotinamide adenine dinucleotide in the intracellular. MNXR22348_i, no gene assigned.
- diphosphate(3-) + AMP + octanoyl-CoA(4-) ⇌ CoA + ATP + octanoate in the intracellular. MNXR2041_i (EC 6.2.1.2, 6.2.1.3), encoded by MetaCyc_GHAS_319_MONOMER or MetaCyc_GHAS_644_MONOMER or MetaCyc_GHAS_1605_MONOMER or MetaCyc_GHAS_2069_MONOMER or MetaCyc_GHAS_2187_MONOMER or MetaCyc_GHAS_2189_MONOMER or MetaCyc_GHAS_2807_MONOMER or MetaCyc_GHAS_2919_MONOMER or MetaCyc_GHAS_3211_MONOMER.
- a cis-3-enoyl-CoA ⇌ a trans-2-enoyl-CoA in the intracellular. MNXR20332_i (EC 5.3.3.8), encoded by MetaCyc_GHAS_323_MONOMER.
- H(+) + 2 phosphate ⇌ diphosphate(3-) + H2O in the intracellular. diphosphate phosphohydrolase (EC 3.6.1.1), encoded by MetaCyc_GHAS_1685_MONOMER.
- diphosphate(3-) + RNA ⇌ RNA + ribonucleoside triphosphate in the intracellular. MNXR14612_i (EC 2.7.7.48, 2.7.7.6), encoded by MetaCyc_GHAS_333_MONOMER or MetaCyc_GHAS_366_MONOMER.
- RNA + ribonucleoside diphosphate ⇌ RNA + phosphate in the intracellular. MNXR17217_i (EC 2.7.7.56, 2.7.7.8), encoded by MetaCyc_GHAS_494_MONOMER or MetaCyc_GHAS_686_MONOMER or MetaCyc_GHAS_2717_MONOMER.
- H(+) + ATP + ribonucleoside diphosphate ⇌ ribonucleoside triphosphate + ADP in the intracellular. ATP:nucleoside-diphosphate phosphotransferase (EC 2.7.4.6), encoded by MetaCyc_GHAS_3145_MONOMER.
- thioredoxin + ribonucleoside triphosphate ⇌ thioredoxin disulfide + H2O + 2'-deoxyribonucleoside triphosphate in the intracellular. 2'-Deoxyribonucleoside triphosphate:oxydized-thioredoxin 2'-oxidoreductase (EC 1.17.4.2), encoded by MetaCyc_GHAS_1923_MONOMER.
- H2O + 2'-deoxyribonucleoside triphosphate + an oxidized flavodoxin ⇌ a reduced flavodoxin + ribonucleoside triphosphate in the intracellular. MNXR62120_i, encoded by MetaCyc_GHAS_1923_MONOMER.
- H2O + dATP + an oxidized flavodoxin ⇌ ATP + a reduced flavodoxin in the intracellular. MNXR24365_i, no gene assigned.
- 7-oxoheptanoyl-[acyl-carrier-protein]: + an oxidized flavodoxin + H2O ⇌ a pimelyl-[acp] + a reduced flavodoxin + H(+) in the intracellular. RXN-13837, no gene assigned.
- a 7,8-dihydroxy-long-chain acyl-[acp]: + dioxygen + a reduced flavodoxin ⇌ 7-oxoheptanoyl-[acyl-carrier-protein]: + an n-alkanal + 2 H2O + an oxidized flavodoxin in the intracellular. RXN-13991, no gene assigned.
- a 7-hydroxy-long-chain acyl-[acp]: + a reduced flavodoxin + dioxygen ⇌ a 7,8-dihydroxy-long-chain acyl-[acp]: + an oxidized flavodoxin + H2O in the intracellular. RXN-13836, no gene assigned.
- acyl-[acyl-carrier protein] + a reduced flavodoxin + dioxygen ⇌ a 7-hydroxy-long-chain acyl-[acp]: + an oxidized flavodoxin + H2O in the intracellular. RXN-13835, no gene assigned.
- thioredoxin ⇌ thioredoxin disulfide + 2 e(-) in the intracellular. MNXR64198_i, no gene assigned.
- thioredoxin + L-methionine (S)-S-oxide zwitterion ⇌ thioredoxin disulfide + H2O + L-methionine zwitterion in the intracellular. L-methionine:thioredoxin-disulfide S-oxidoreductase (EC 1.8.4.11, 1.8.4.13), encoded by MetaCyc_GHAS_1341_MONOMER.
- H2O + a protein with N-terminal methionine ⇌ L-methionine zwitterion + a peptide in the intracellular. MNXR61744_i (EC 3.4.11.18), encoded by MetaCyc_GHAS_285_MONOMER or MetaCyc_GHAS_2694_MONOMER.
- H2O + peptidoglycan ⇌ N-acetylmuramate + a peptide in the intracellular. MNXR61806_i (EC 3.4.24.32, 3.5.1.28), encoded by MetaCyc_GHAS_793_MONOMER or MetaCyc_GHAS_3500_MONOMER.
- 5-L-glutamyl amino acid + a peptide ⇌ a (5-L-glutamyl)-L-peptide + an L-amino acid in the intracellular. MNXR61958_i (EC 2.3.2.2), encoded by MetaCyc_GHAS_417_MONOMER.
- H2O + a peptide ⇌ an L-amino acid + a peptide in the intracellular. MNXR61739_i (EC 3.4.11.1, 3.4.11.14, 3.4.11.16, 3.4.11.9, 3.4.16.5, 3.4.17.1, 3.4.17.18, 3.4.17.19), encoded by MetaCyc_GHAS_1591_MONOMER or MetaCyc_GHAS_3536_MONOMER.
- protein polypeptide chain ⇌ a peptide in the intracellular. MNXR61742_i (EC 3.4.11.15, 3.4.11.20, 3.4.11.21, 3.4.11.3, 3.4.11.6, 3.4.18.1, 3.4.21.-, 3.4.21.1, 3.4.21.10, 3.4.21.100, 3.4.21.102, 3.4.21.103, 3.4.21.106, 3.4.21.107, 3.4.21.108, 3.4.21.109, 3.4.21.112, 3.4.21.117, 3.4.21.118, 3.4.21.12, 3.4.21.19, 3.4.21.2, 3.4.21.20, 3.4.21.25, 3.4.21.26, 3.4.21.3, 3.4.21.34, 3.4.21.35, 3.4.21.36, 3.4.21.37, 3.4.21.39, 3.4.21.4, 3.4.21.48, 3.4.21.49, 3.4.21.50, 3.4.21.53, 3.4.21.57, 3.4.21.59, 3.4.21.61, 3.4.21.62, 3.4.21.63, 3.4.21.64, 3.4.21.65, 3.4.21.66, 3.4.21.67, 3.4.21.70, 3.4.21.71, 3.4.21.76, 3.4.21.78, 3.4.21.79, 3.4.21.80, 3.4.21.81, 3.4.21.82, 3.4.21.90, 3.4.21.91, 3.4.21.92, 3.4.21.93, 3.4.21.94, 3.4.21.96, 3.4.21.97, 3.4.21.99, 3.4.22.1, 3.4.22.10, 3.4.22.15, 3.4.22.16, 3.4.22.2, 3.4.22.25, 3.4.22.27, 3.4.22.3, 3.4.22.30, 3.4.22.31, 3.4.22.32, 3.4.22.33, 3.4.22.34, 3.4.22.35, 3.4.22.37, 3.4.22.38, 3.4.22.39, 3.4.22.41, 3.4.22.42, 3.4.22.43, 3.4.22.44, 3.4.22.46, 3.4.22.47, 3.4.22.48, 3.4.22.50, 3.4.22.51, 3.4.22.52, 3.4.22.6, 3.4.22.67, 3.4.22.7, 3.4.22.8, 3.4.23.1, 3.4.23.12, 3.4.23.16, 3.4.23.18, 3.4.23.19, 3.4.23.2, 3.4.23.20, 3.4.23.21, 3.4.23.22, 3.4.23.23, 3.4.23.24, 3.4.23.25, 3.4.23.26, 3.4.23.28, 3.4.23.29, 3.4.23.3, 3.4.23.30, 3.4.23.31, 3.4.23.32, 3.4.23.34, 3.4.23.40, 3.4.23.41, 3.4.23.42, 3.4.23.44, 3.4.23.47, 3.4.23.49, 3.4.23.5, 3.4.24.1, 3.4.24.11, 3.4.24.12, 3.4.24.15, 3.4.24.17, 3.4.24.18, 3.4.24.20, 3.4.24.21, 3.4.24.22, 3.4.24.23, 3.4.24.24, 3.4.24.25, 3.4.24.26, 3.4.24.27, 3.4.24.28, 3.4.24.29, 3.4.24.30, 3.4.24.31, 3.4.24.33, 3.4.24.34, 3.4.24.35, 3.4.24.36, 3.4.24.37, 3.4.24.38, 3.4.24.39, 3.4.24.40, 3.4.24.41, 3.4.24.42, 3.4.24.43, 3.4.24.44, 3.4.24.45, 3.4.24.46, 3.4.24.47, 3.4.24.48, 3.4.24.49, 3.4.24.50, 3.4.24.51, 3.4.24.52, 3.4.24.53, 3.4.24.54, 3.4.24.6, 3.4.24.60, 3.4.24.61, 3.4.24.62, 3.4.24.63, 3.4.24.65, 3.4.24.66, 3.4.24.67, 3.4.24.69, 3.4.24.72, 3.4.24.73, 3.4.24.74, 3.4.24.78, 3.4.24.81, 3.4.24.83, 3.4.24.85, 3.4.25.1, 5.3.4.1), encoded by MetaCyc_GHAS_1270_MONOMER or MetaCyc_GHAS_1091_MONOMER or MetaCyc_GHAS_3170_MONOMER or MetaCyc_GHAS_1002_MONOMER or MetaCyc_GHAS_2198_MONOMER.
- H2O + a peptide with a leader sequence ⇌ a leader sequence + a peptide in the intracellular. MNXR61786_i (EC 3.4.21.89), encoded by MetaCyc_GHAS_2457_MONOMER.
- thioredoxin + ribonucleoside diphosphate ⇌ thioredoxin disulfide + H2O + 2'-deoxyribonucleoside diphosphate in the intracellular. 2'-Deoxyribonucleoside diphosphate:oxidized-thioredoxin 2'-oxidoreductase (EC 1.17.4.1), encoded by MetaCyc_GHAS_1923_MONOMER or MetaCyc_GHAS_1924_MONOMER or MetaCyc_GHAS_3033_MONOMER.
- diphosphate(3-) + AMP + eicosapentaenoyl-CoA ⇌ CoA + all-cis-5,8,11,14,17-icosapentaenoate + ATP in the intracellular. MNXR62726_i (EC 6.2.1.3), encoded by MetaCyc_GHAS_319_MONOMER or MetaCyc_GHAS_644_MONOMER or MetaCyc_GHAS_1605_MONOMER or MetaCyc_GHAS_2069_MONOMER or MetaCyc_GHAS_2187_MONOMER or MetaCyc_GHAS_2189_MONOMER or MetaCyc_GHAS_2807_MONOMER or MetaCyc_GHAS_2919_MONOMER or MetaCyc_GHAS_3211_MONOMER.
- diphosphate(3-) + AMP + MONOMER0-4166 + phosphate ⇌ carbamoyl phosphate(2-) + EG10487-MONOMER + ATP in the intracellular. MNXR24304_i (EC 2.1.3.-), encoded by MetaCyc_GHAS_1162_MONOMER.
- pristanate + CoA + ATP ⇌ pristanoyl-CoA + diphosphate(3-) + AMP in the intracellular. RXN66-484, encoded by MetaCyc_GHAS_319_MONOMER or MetaCyc_GHAS_644_MONOMER or MetaCyc_GHAS_1605_MONOMER or MetaCyc_GHAS_2069_MONOMER or MetaCyc_GHAS_2187_MONOMER or MetaCyc_GHAS_2189_MONOMER or MetaCyc_GHAS_2807_MONOMER or MetaCyc_GHAS_2919_MONOMER or MetaCyc_GHAS_3211_MONOMER.
- 2 diphosphate(3-) + c-di-GMP(2-) ⇌ 2 GTP in the intracellular. GTP:GTP guanylyltransferase (EC 2.7.7.65), encoded by MetaCyc_GHAS_2802_MONOMER.
- diphosphate(3-) + a uridylylated PII protein ⇌ a PII protein + UTP (3-) in the intracellular. MNXR24870_i (EC 2.7.7.59), encoded by MetaCyc_GHAS_2695_MONOMER.
- diphosphate(3-) + AMP + α-linolenoyl-CoA ⇌ CoA + ATP + alpha-linolenate in the intracellular. MNXR55347_i (EC 6.2.1.3), encoded by MetaCyc_GHAS_319_MONOMER or MetaCyc_GHAS_644_MONOMER or MetaCyc_GHAS_1605_MONOMER or MetaCyc_GHAS_2069_MONOMER or MetaCyc_GHAS_2187_MONOMER or MetaCyc_GHAS_2189_MONOMER or MetaCyc_GHAS_2807_MONOMER or MetaCyc_GHAS_2919_MONOMER or MetaCyc_GHAS_3211_MONOMER.
- phytenate: C20H37O2 + ATP + CoA ⇌ phytenoyl-CoA: C41H68N7O17P3S + AMP + diphosphate(3-) in the intracellular. RXN66-480, encoded by MetaCyc_GHAS_319_MONOMER or MetaCyc_GHAS_644_MONOMER or MetaCyc_GHAS_1605_MONOMER or MetaCyc_GHAS_2069_MONOMER or MetaCyc_GHAS_2187_MONOMER or MetaCyc_GHAS_2189_MONOMER or MetaCyc_GHAS_2807_MONOMER or MetaCyc_GHAS_2919_MONOMER or MetaCyc_GHAS_3211_MONOMER.
- ATP + a tRNA precursor + 2 CTP(3-) ⇌ 3 diphosphate(3-) + a tRNA containing a 3' CCA end in the intracellular. MNXR24844_i (EC 2.7.7.72), encoded by MetaCyc_GHAS_686_MONOMER.
- acetate + ATP + a [citrate-lyase] (thiol form) ⇌ diphosphate(3-) + AMP + a [citrate-lyase] (acetyl form) in the intracellular. MNXR20224_i (EC 6.2.1.22), no gene assigned.
- S-acetylphosphopantotheine(2-) + a [citrate-lyase] (thiol form) ⇌ D-pantetheine 4'-phosphate + a [citrate-lyase] (acetyl form) in the intracellular. MNXR19391_i (EC 2.3.1.49), no gene assigned.
- 6 H2O + a [citrate-lyase] (acetyl form) ⇌ 6 acetate + a [citrate-lyase] (thiol form) in the intracellular. MNXR20227_i (EC 3.1.2.16), no gene assigned.
- 2 H(+) + diphosphate(3-) + AMP + a [tRNAIle2]-2-lysidine34 ⇌ a [tRNAIle2]-cytidine34 + ATP + L-lysinium(1+) in the intracellular. MNXR63196_i (EC 6.3.4.19), encoded by MetaCyc_GHAS_3164_MONOMER.
- diphosphate(3-) + AMP + acyl-CoA ⇌ CoA + ATP + oleate in the intracellular. MNXR22988_i (EC 6.2.1.3), encoded by MetaCyc_GHAS_319_MONOMER or MetaCyc_GHAS_644_MONOMER or MetaCyc_GHAS_1605_MONOMER or MetaCyc_GHAS_2069_MONOMER or MetaCyc_GHAS_2187_MONOMER or MetaCyc_GHAS_2189_MONOMER or MetaCyc_GHAS_2807_MONOMER or MetaCyc_GHAS_2919_MONOMER or MetaCyc_GHAS_3211_MONOMER.
- diphosphate(3-) + AMP + oleoyl-CoA(4-) ⇌ CoA + ATP + oleate in the intracellular. MNXR2010_i (EC 6.2.1.3), encoded by MetaCyc_GHAS_319_MONOMER or MetaCyc_GHAS_644_MONOMER or MetaCyc_GHAS_1605_MONOMER or MetaCyc_GHAS_2069_MONOMER or MetaCyc_GHAS_2187_MONOMER or MetaCyc_GHAS_2189_MONOMER or MetaCyc_GHAS_2807_MONOMER or MetaCyc_GHAS_2919_MONOMER or MetaCyc_GHAS_3211_MONOMER.
- 4-hydroxybenzoate + all-trans-Heptaprenyl diphosphate ⇌ diphosphate(3-) + 3-heptaprenyl-4-hydroxybenzoate in the intracellular. MNXR63715_i (EC 2.5.1.39), encoded by MetaCyc_GHAS_3445_MONOMER.
- diphosphate(3-) + a carboxy-adenylated-[ThiS sulfur-carrier protein] ⇌ a ThiS sulfur-carrier protein + ATP in the intracellular. MNXR24017_i (EC 2.7.7.73), no gene assigned.
- 2-iminoacetate + 1-deoxy-D-xylulose 5-phosphate(2-) + a thiocarboxy-adenylated-[ThiS-Protein] ⇌ a ThiS sulfur-carrier protein + 2 H2O + (R,Z)- 2-(2-carboxy-4-methylthiazol-5(2H)-ylidene)ethyl phosphate in the intracellular. MNXR24802_i (EC 2.8.1.10), no gene assigned.
- ATP + messenger RNA ⇌ diphosphate(3-) + messenger RNA in the intracellular. MNXR62071_i (EC 2.7.7.19), encoded by MetaCyc_GHAS_686_MONOMER or MetaCyc_GHAS_1515_MONOMER.
- H(+) + isobutyryl-CoA + FAD ⇌ H(+) + FADH2 + methylacrylyl-CoA in the intracellular. MNXR62024_i (EC 1.3.8.-), encoded by MetaCyc_GHAS_977_MONOMER.
- H2O + methylacrylyl-CoA ⇌ 3-hydroxy-2-methylpropanoyl-CoA(4-) in the intracellular. MNXR62029_i (EC 4.2.1.17), encoded by MetaCyc_GHAS_502_MONOMER or MetaCyc_GHAS_521_MONOMER or MetaCyc_GHAS_981_MONOMER or MetaCyc_GHAS_1378_MONOMER or MetaCyc_GHAS_2041_MONOMER or MetaCyc_GHAS_2806_MONOMER or MetaCyc_GHAS_3388_MONOMER.
- H(+) + CoA + 3-hydroxy-2-isobutyrate ⇌ 3-hydroxy-2-methylpropanoyl-CoA(4-) + H2O in the intracellular. 3-Hydroxy-2-methylpropanoyl-CoA hydrolase (EC 3.1.2.4), encoded by MetaCyc_GHAS_1378_MONOMER.
- 2 H2O + acetaldehyde ⇌ hydrogen peroxide + ethanol in the intracellular. MNXR1047_i (EC 1.11.1.6), encoded by MetaCyc_GHAS_2233_MONOMER.
- 2-amino-3-hydroxybutanoic acid ⇌ glycine + acetaldehyde in the intracellular. MNXR63891_i (EC 4.1.2.5), encoded by MetaCyc_GHAS_1265_MONOMER.
- S-alkyl-L-cysteine + glycine ⇌ a [Cys-Gly]-S-conjugate + H2O in the intracellular. MNXR36124_i (EC 3.4.11.2), encoded by MetaCyc_GHAS_2287_MONOMER.
- H2O + 4-hydroxy-2-nonenal-[Cys-Gly] conjugate ⇌ glycine + 4-hydroxy-2-nonenal-[L-Cys] conjugate in the intracellular. MNXR63160_i (EC 3.4.11.2), no gene assigned.
- H(+) + 2-iminoacetate + hydrogen peroxide ⇌ glycine + dioxygen in the intracellular. MNXR22261_i (EC 1.4.3.19), no gene assigned.
- 2 H2O + 4 ferricytochrome c ⇌ 4 a reduced c-type cytochrome + dioxygen in the intracellular. MNXR61914_i (EC 1.9.3.1), encoded by MetaCyc_GHAS_1627_MONOMER or MetaCyc_GHAS_1628_MONOMER or MetaCyc_GHAS_1630_MONOMER.
- H2O + nitric oxide + ferricytochrome c ⇌ 2 H(+) + nitrite + a reduced c-type cytochrome in the intracellular. MNXR62051_i (EC 1.7.2.1), no gene assigned.
- 7 H(+) + nitrite + 6 a reduced c-type cytochrome ⇌ NH4(+) + 2 H2O + 6 ferricytochrome c in the intracellular. MNXR61471_i (EC 1.7.2.2), no gene assigned.
- H2O + 2 ferricytochrome c + dinitrogen oxide ⇌ 2 H(+) + 2 a reduced c-type cytochrome + 2 nitric oxide in the intracellular. MNXR62050_i (EC 1.7.2.5), encoded by MetaCyc_GHAS_3109_MONOMER.
- 2 H2O + 2 ferricytochrome c ⇌ 2 a reduced c-type cytochrome + hydrogen peroxide in the intracellular. MNXR61915_i (EC 1.11.1.5), encoded by MetaCyc_GHAS_263_MONOMER or MetaCyc_GHAS_1166_MONOMER or MetaCyc_GHAS_1670_MONOMER or MetaCyc_GHAS_3350_MONOMER.
- H2O + 2 ferricytochrome c + dinitrogen ⇌ 2 H(+) + 2 a reduced c-type cytochrome + dinitrogen oxide in the intracellular. MNXR62554_i (EC 1.7.2.4), encoded by MetaCyc_GHAS_882_MONOMER or MetaCyc_GHAS_3308_MONOMER.